Path2Models BMID000000142525: Pentose phosphate pathway
Organism: Listeria monocytogenes ATCC 19117
19 reactions and 33 genes.
The model assigns no subsystems; reactions are grouped by the KEGG pathway of their KEGG reaction, so a group may be only a fragment of its pathway. Arrows are two-way because the pipeline did not curate directions.

1. D-fructose-1,6-bisphosphate D-glyceraldehyde-3-phosphate-lyase (glycerone-phosphate-forming), EC 4.1.2.13
   D-fructofuranose 1,6-bisphosphate(4-) <-> D-glyceraldehyde 3-phosphate + glycerone phosphate  (intracellular)
   Genes: LMOATCC19117_0386 or LMOATCC19117_2156 or LMOATCC19117_2157 or LMOATCC19117_2565
   KEGG R01068, R01070

2. 2-deoxy-D-ribose-5-phosphate acetaldehyde-lyase (D-glyceraldehyde-3-phosphate-forming), EC 4.1.2.4
   D-glyceraldehyde 3-phosphate + acetaldehyde <-> 2-deoxy-D-ribofuranose 5-phosphate(2-)  (intracellular)
   Genes: LMOATCC19117_2007
   KEGG R01066

3. 2-deoxy-D-ribose 1-phosphate 1,5-phosphomutase, EC 5.4.2.7
   2-deoxy-alpha-D-ribose 1-phosphate(2-) <-> 2-deoxy-D-ribofuranose 5-phosphate(2-)  (intracellular)
   Genes: LMOATCC19117_1972
   KEGG R02749

4. Sedoheptulose-7-phosphate:D-glyceraldehyde-3-phosphate glycolaldehyde transferase, EC 2.2.1.1
   sedoheptulose 7-phosphate(2-) + D-glyceraldehyde 3-phosphate <-> D-xylulose 5-phosphate(2-) + D-ribose 5-phosphate  (intracellular)
   Genes: LMOATCC19117_0367 or LMOATCC19117_1054 or LMOATCC19117_1055 or LMOATCC19117_1313 or LMOATCC19117_2670
   KEGG R01641

5. ATP:D-ribose-5-phosphate diphosphotransferase, EC 2.7.6.1
   H(+) + AMP + 5-phosphoribosyl diphosphate <-> ATP + D-ribose 5-phosphate  (intracellular)
   Genes: LMOATCC19117_0207 or LMOATCC19117_0538
   KEGG R01049

6. D-Ribose 1,5-phosphomutase, EC 5.4.2.2, 5.4.2.7
   alpha-D-ribose 1-phosphate(2-) <-> D-ribose 5-phosphate  (intracellular)
   Genes: LMOATCC19117_1972 or LMOATCC19117_2484
   KEGG R01057

7. D-ribose-5-phosphate aldose-ketose-isomerase, EC 5.3.1.20, 5.3.1.6
   D-ribulose 5-phosphate(2-) <-> D-ribose 5-phosphate  (intracellular)
   Genes: LMOATCC19117_0370 or LMOATCC19117_0527 or LMOATCC19117_0997 or LMOATCC19117_2672 or LMOATCC19117_2684
   KEGG R01056

8. D-Ribulose-5-phosphate 3-epimerase, EC 5.1.3.1
   D-xylulose 5-phosphate(2-) <-> D-ribulose 5-phosphate(2-)  (intracellular)
   Genes: LMOATCC19117_0528 or LMOATCC19117_0534 or LMOATCC19117_1835 or LMOATCC19117_2669 or LMOATCC19117_2671
   KEGG R01529

9. 6-phospho-D-gluconate:NADP+ 2-oxidoreductase (decarboxylating), EC 1.1.1.-, 1.1.1.44
   CO(2) + D-ribulose 5-phosphate(2-) + NADPH <-> 6-phosphonatooxy-D-gluconate + NADP(+)  (intracellular)
   Genes: LMOATCC19117_1384
   KEGG R01528

10. 6-Phospho-D-glucono-1,5-lactone lactonohydrolase, EC 3.1.1.31
   H2O + 6-O-phosphono-D-glucono-1,5-lactone <-> H(+) + 6-phosphonatooxy-D-gluconate  (intracellular)
   Genes: LMOATCC19117_0588
   KEGG R02035

11. ATP:D-Gluconate 6-phosphotransferase, EC 2.7.1.12
   H(+) + 6-phosphonatooxy-D-gluconate + ADP <-> ATP + D-gluconate  (intracellular)
   Genes: LMOATCC19117_2723
   KEGG R01737

12. D-glucose-6-phosphate:NADP+ 1-oxidoreductase, EC 1.1.1.49
   H(+) + 6-O-phosphono-D-glucono-1,5-lactone + NADPH <-> NADP(+) + beta-D-glucose 6-phosphate(2-)  (intracellular)
   Genes: LMOATCC19117_1990
   KEGG R00835, R02736

13. alpha-D-Glucose 6-phosphate ketol-isomerase, EC 5.1.3.15, 5.3.1.9
   alpha-D-glucose 6-phosphate(2-) <-> beta-D-glucose 6-phosphate(2-)  (intracellular)
   Genes: LMOATCC19117_2366
   KEGG R02739

14. D-Fructose 6-phosphate:D-glyceraldehyde-3-phosphate glycolaldehyde transferase, EC 2.2.1.1
   D-xylulose 5-phosphate(2-) + D-erythrose 4-phosphate(2-) <-> D-glyceraldehyde 3-phosphate + beta-D-fructofuranose 6-phosphate(2-)  (intracellular)
   Genes: LMOATCC19117_0367 or LMOATCC19117_1054 or LMOATCC19117_1055 or LMOATCC19117_1313 or LMOATCC19117_2670
   KEGG R01067, R01830

15. sedoheptulose-7-phosphate:D-glyceraldehyde-3-phosphate glyceronetransferase, EC 2.2.1.2
   D-erythrose 4-phosphate(2-) + beta-D-fructofuranose 6-phosphate(2-) <-> sedoheptulose 7-phosphate(2-) + D-glyceraldehyde 3-phosphate  (intracellular)
   Genes: LMOATCC19117_0368 or LMOATCC19117_2754
   KEGG R01827, R08575

16. ATP:D-fructose-6-phosphate 1-phosphotransferase, EC 2.7.1.11
   H(+) + D-fructofuranose 1,6-bisphosphate(4-) + ADP <-> ATP + beta-D-fructofuranose 6-phosphate(2-)  (intracellular)
   Genes: LMOATCC19117_1582 or LMOATCC19117_0848
   KEGG R00756, R04779

17. D-Fructose-1,6-bisphosphate 1-phosphohydrolase, EC 3.1.3.11
   H2O + D-fructofuranose 1,6-bisphosphate(4-) <-> beta-D-fructofuranose 6-phosphate(2-) + phosphate  (intracellular)
   Genes: LMOATCC19117_0848 or LMOATCC19117_1582
   KEGG R00762, R04780

18. alpha-D-Glucose 6-phosphate ketol-isomerase, EC 5.3.1.9
   beta-D-fructofuranose 6-phosphate(2-) <-> alpha-D-glucose 6-phosphate(2-)  (intracellular)
   Genes: LMOATCC19117_2366
   KEGG R02740

19. ADP:D-fructose-6-phosphate 1-phosphotransferase, EC 2.7.1.146
   H(+) + AMP + D-fructofuranose 1,6-bisphosphate(4-) <-> ADP + beta-D-fructofuranose 6-phosphate(2-)  (intracellular)
   Genes: LMOATCC19117_0848 or LMOATCC19117_1582
   KEGG R05805, R09084

Genes: LMOATCC19117_0386, LMOATCC19117_2156, LMOATCC19117_2157, LMOATCC19117_2565, LMOATCC19117_1582, LMOATCC19117_0848, LMOATCC19117_2366, LMOATCC19117_1972, LMOATCC19117_2007, LMOATCC19117_0207, LMOATCC19117_0538, LMOATCC19117_2484, LMOATCC19117_0367, LMOATCC19117_1054, LMOATCC19117_1055, LMOATCC19117_1313, LMOATCC19117_2670, LMOATCC19117_0370, LMOATCC19117_0527, LMOATCC19117_0997, LMOATCC19117_2672, LMOATCC19117_2684, LMOATCC19117_0528, LMOATCC19117_0534, LMOATCC19117_1835, LMOATCC19117_2669, LMOATCC19117_2671, LMOATCC19117_1384, LMOATCC19117_0588, LMOATCC19117_1990, LMOATCC19117_2723, LMOATCC19117_0368, LMOATCC19117_2754